One subsystem of AGORA 1.03 Clostridium botulinum A str. ATCC 3502, a genome-scale metabolic model of Clostridium botulinum A str. ATCC 3502: 5 reactions and 7 genes.

1. L-arabinitol:NADP oxidoreductase
   L-arabinitol + NADP+ <=> L-arabinose + H+ + NADPH  (cytosol)
   Genes: g.1398.peg.3241

2. L-arabinose isomerase, EC 5.3.1.4, 5.3.1.5
   L-arabinose <=> L-Ribulose  (cytosol)
   Genes: g.1398.peg.2272 or g.1398.peg.1802

3. 2-dehydro-3-deoxygluconokinase, EC 2.7.1.178, 2.7.1.45
   2-Dehydro-3-deoxy-D-gluconate + ATP => 2-Dehydro-3-deoxy-D-gluconate 6-phosphate + ADP + H+  (cytosol)
   Genes: g.1398.peg.3503 or g.1398.peg.3019

4. UDPglucoseNAD+ oxidoreductase
   H2O + 2 NAD+ + UDPglucose <=> 3 H+ + 2 NADH + UDP-D-glucuronate  (cytosol)
   Genes: g.1398.peg.2400

5. xylose isomerase, EC 5.3.1.5
   aldehydo-D-xylose <=> D-xylulose  (cytosol)
   Genes: g.1398.peg.2238

Genes: g.1398.peg.3241, g.1398.peg.2272, g.1398.peg.1802, g.1398.peg.3503, g.1398.peg.3019, g.1398.peg.2400, g.1398.peg.2238

Subsystem: Pentose and glucuronate interconversions